A KEGG organism pathway
Organism: Corynebacterium diphtheriae HC01 (Prokaryotes > Bacteria > Actinomycetota > Corynebacterium) (part 5 of 5)
Derived from the reference map by orthology, which does not show that the pathway is active here.

Further reactions:
* L-Serine <=> 5,10-Methylenetetrahydromethanopterin. L-Serine + 5,6,7,8-Tetrahydromethanopterin <=> 5,10-Methylenetetrahydromethanopterin + Glycine + H2O (R09099, EC 2.1.2.1). Catalysed by glycine hydroxymethyltransferase: glyA.
* Chitobiose <=> N-Acetyl-D-glucosamine. Chitobiose + H2O <=> 2 N-Acetyl-D-glucosamine (R00022, EC 3.2.1.52). Catalysed by beta-N-acetylhexosaminidase: CDHC01_2060.
* Uroporphyrinogen I <=> Coproporphyrinogen I. Uroporphyrinogen I <=> Coproporphyrinogen I + 4 CO2 (R04972, EC 4.1.1.37). Catalysed by uroporphyrinogen decarboxylase: hemE.
* Protoporphyrin <=> Magnesium protoporphyrin. ATP + Protoporphyrin + Magnesium cation + H2O <=> ADP + Orthophosphate + Magnesium protoporphyrin + 2 H+ (R03877, EC 6.6.1.1). Catalysed by magnesium chelatase subunit I: chlI2 (CDHC01_1435).
* Heme <=> Heme O. Heme + H2O + trans,trans-Farnesyl diphosphate <=> Heme O + Diphosphate (R07411, EC 2.5.1.141). Catalysed by heme o synthase: ctaB (CDHC01_1229).
* Heme O <=> Heme A. Heme O + H2O + 2 Acceptor <=> Heme A + 2 Reduced acceptor (R07412, EC 1.17.99.9). Catalysed by heme a synthase: ctaA (CDHC01_1228).
* Heme <=> Biliverdin. Heme + 6 Reduced ferredoxin + 3 Oxygen + 6 H+ <=> Biliverdin + Fe2+ + CO + 6 Oxidized ferredoxin + 3 H2O (R11579, EC 1.14.15.20). Catalysed by heme oxygenase (biliverdin-producing, ferredoxin): hmuO (CDHC01_1605).
* Hydroxyproline <=> L-1-Pyrroline-3-hydroxy-5-carboxylate. Hydroxyproline + NAD+ <=> L-1-Pyrroline-3-hydroxy-5-carboxylate + NADH + H+ (R03291, EC 1.5.1.2). Catalysed by pyrroline-5-carboxylate reductase: proC.
* Hydroxyproline <=> L-1-Pyrroline-3-hydroxy-5-carboxylate. Hydroxyproline + NADP+ <=> L-1-Pyrroline-3-hydroxy-5-carboxylate + NADPH + H+ (R03293, EC 1.5.1.2). Catalysed by pyrroline-5-carboxylate reductase: proC.
* alpha-D-Ribose 1-phosphate <=> D-Ribose 5-phosphate (R01057, EC 5.4.2.2). Catalysed by phosphoglucomutase: pgm.
* UMP <=> UTP. UTP + H2O <=> UMP + Diphosphate (R00662, EC 3.6.1.-). Catalysed by nucleoside triphosphate pyrophosphatase: maf.
* UMP <=> Uridine. UMP + H2O <=> Uridine + Orthophosphate (R00963, EC 3.1.3.5). Catalysed by 5'-nucleotidase: CDHC01_1629.
* UMP <=> Uracil. UMP + Diphosphate <=> Uracil + 5-Phospho-alpha-D-ribose 1-diphosphate (R00966, EC 2.4.2.9). Catalysed by uracil phosphoribosyltransferase: upp (CDHC01_0581); pyrimidine operon attenuation protein / uracil phosphoribosyltransferase: pyrR (CDHC01_1263).
* Thiamin diphosphate <=> Thiamin monophosphate. Thiamin diphosphate + H2O <=> Thiamin monophosphate + Orthophosphate (R00615, EC 3.6.1.-). Catalysed by ribosome biogenesis GTPase / thiamine phosphate phosphatase: CDHC01_0643.
* Thiamin diphosphate <=> Thiamin triphosphate. Thiamin diphosphate + ADP <=> Thiamin triphosphate + AMP (R11319, EC 2.7.4.3). Catalysed by adenylate kinase: adk.
* Inositol 1-phosphate <=> myo-Inositol. Inositol 1-phosphate + H2O <=> myo-Inositol + Orthophosphate (R01185, EC 3.1.3.25). Catalysed by myo-inositol-1(or 4)-monophosphatase: suhB, impA.
* 1-Phosphatidyl-D-myo-inositol <=> Phosphatidyl-myo-inositol monomannoside. GDP-D-mannose + 1-Phosphatidyl-D-myo-inositol <=> GDP + Phosphatidyl-myo-inositol monomannoside (R12038, EC 2.4.1.345). Catalysed by phosphatidyl-myo-inositol alpha-mannosyltransferase: pimA (CDHC01_1326).
* Triacylated phosphatidyl-myo-inositol monomannoside <=> Triacylated phosphatidyl-myo-inositol dimannoside. GDP-D-mannose + Triacylated phosphatidyl-myo-inositol monomannoside <=> GDP + Triacylated phosphatidyl-myo-inositol dimannoside (R12041, EC 2.4.1.346). Catalysed by phosphatidyl-myo-inositol dimannoside synthase: pimB' (CDHC01_1557).
* Phosphatidyl-myo-inositol monomannoside <=> Phosphatidyl-myo-inositol dimannoside. GDP-D-mannose + Phosphatidyl-myo-inositol monomannoside <=> GDP + Phosphatidyl-myo-inositol dimannoside (R12040, EC 2.4.1.346). Catalysed by phosphatidyl-myo-inositol dimannoside synthase: pimB'.
* 2-Polyprenyl-6-methoxy-1,4-benzoquinone <=> 2-Polyprenyl-3-methyl-6-methoxy-1,4-benzoquinone. 2-Polyprenyl-6-methoxy-1,4-benzoquinone + S-Adenosyl-L-methionine <=> 2-Polyprenyl-3-methyl-6-methoxy-1,4-benzoquinone + S-Adenosyl-L-homocysteine (R08774). Catalysed by demethylmenaquinone methyltransferase / 2-methoxy-6-polyprenyl-1,4-benzoquinol methylase: ubiE.
* Links Ubiquinol and Ubiquinone. 2 Ubiquinol + Oxygen + 4 H+ <=> 2 Ubiquinone + 2 H2O + 4 H+ (R11325, EC 7.1.1.7). Catalysed by cytochrome bd ubiquinol oxidase subunit I: CDHC01_1812; cytochrome bd ubiquinol oxidase subunit II: CDHC01_1813.
* meso-2,6-Diaminoheptanedioate <=> UDP-N-acetylmuramoyl-L-alanyl-gamma-D-glutamyl-meso-2,6-diaminopimelate. ATP + UDP-N-acetylmuramoyl-L-alanyl-D-glutamate + meso-2,6-Diaminoheptanedioate <=> ADP + Orthophosphate + UDP-N-acetylmuramoyl-L-alanyl-gamma-D-glutamyl-meso-2,6-diaminopimelate (R02788, EC 6.3.2.13). Catalysed by UDP-N-acetylmuramoyl-L-alanyl-D-glutamate--2,6-diaminopimelate ligase: murE (CDHC01_1540).
* UDP-N-acetylmuramoyl-L-alanyl-gamma-D-glutamyl-meso-2,6-diaminopimelate <=> UDP-N-acetylmuramoyl-L-alanyl-D-glutamyl-6-carboxy-L-lysyl-D-alanyl-D-alanine. ATP + UDP-N-acetylmuramoyl-L-alanyl-gamma-D-glutamyl-meso-2,6-diaminopimelate + D-Alanyl-D-alanine <=> ADP + Orthophosphate + UDP-N-acetylmuramoyl-L-alanyl-D-glutamyl-6-carboxy-L-lysyl-D-alanyl-D-alanine (R04617, EC 6.3.2.10). Catalysed by UDP-N-acetylmuramoyl-tripeptide--D-alanyl-D-alanine ligase: murF (CDHC01_1539).
* UDP-N-acetylmuramoyl-L-alanyl-D-glutamyl-6-carboxy-L-lysyl-D-alanyl-D-alanine <=> Undecaprenyl-diphospho-N-acetylmuramoyl-L-alanyl-D-glutamyl-meso-2,6-diaminopimeloyl-D-alanyl-D-alanine. UDP-N-acetylmuramoyl-L-alanyl-D-glutamyl-6-carboxy-L-lysyl-D-alanyl-D-alanine + di-trans,poly-cis-Undecaprenyl phosphate <=> UMP + Undecaprenyl-diphospho-N-acetylmuramoyl-L-alanyl-D-glutamyl-meso-2,6-diaminopimeloyl-D-alanyl-D-alanine (R05630, EC 2.7.8.13). Catalysed by phospho-N-acetylmuramoyl-pentapeptide-transferase: mraY (CDHC01_1538).
* Undecaprenyl-diphospho-N-acetylmuramoyl-L-alanyl-D-glutamyl-meso-2,6-diaminopimeloyl-D-alanyl-D-alanine <=> Undecaprenyl-diphospho-N-acetylmuramoyl-(N-acetylglucosamine)-L-alanyl-D-glutamyl-meso-2,6-diaminopimeloyl-D-alanyl-D-alanine. Undecaprenyl-diphospho-N-acetylmuramoyl-L-alanyl-D-glutamyl-meso-2,6-diaminopimeloyl-D-alanyl-D-alanine + UDP-N-acetyl-alpha-D-glucosamine <=> Undecaprenyl-diphospho-N-acetylmuramoyl-(N-acetylglucosamine)-L-alanyl-D-glutamyl-meso-2,6-diaminopimeloyl-D-alanyl-D-alanine + UDP (R05032, EC 2.4.1.227). Catalysed by UDP-N-acetylglucosamine--N-acetylmuramyl-(pentapeptide) pyrophosphoryl-undecaprenol N-acetylglucosamine transferase: murG (CDHC01_1535).
* Sucrose <=> D-Glucose + D-Fructose. Sucrose + H2O <=> D-Fructose + D-Glucose (R00801, EC 3.2.1.20, 3.2.1.26). Catalysed by alpha-glucosidase: CDHC01_0470; beta-fructofuranosidase: CDHC01_0897.
* UDP-glucose <=> alpha,alpha'-Trehalose 6-phosphate. UDP-glucose + alpha-D-Glucose 6-phosphate <=> UDP + alpha,alpha'-Trehalose 6-phosphate (R02737, EC 2.4.1.15). Catalysed by trehalose 6-phosphate synthase: otsA (CDHC01_1861).
* alpha,alpha'-Trehalose 6-phosphate <=> alpha,alpha-Trehalose. alpha,alpha'-Trehalose 6-phosphate + H2O <=> alpha,alpha-Trehalose + Orthophosphate (R02778, EC 3.1.3.12). Catalysed by trehalose 6-phosphate phosphatase: otsB (CDHC01_1863).
* 3-Hydroxyanthranilate <=> Cinnavalininate. 2 3-Hydroxyanthranilate + 4 Oxygen <=> Cinnavalininate + 2 Superoxide + 2 Hydrogen peroxide + 2 H+ (R02670, EC 1.11.1.6). Catalysed by catalase: katA (CDHC01_0234).
* Nicotinate D-ribonucleotide <=> Nicotinate. Nicotinate D-ribonucleotide + Diphosphate + ADP + Orthophosphate <=> Nicotinate + 5-Phospho-alpha-D-ribose 1-diphosphate + ATP + H2O + H+ (R01724, EC 6.3.4.21). Catalysed by nicotinate phosphoribosyltransferase: CDHC01_1767.
* Nicotinate <=> Nicotinamide. Nicotinamide + H2O <=> Nicotinate + Ammonia (R01268, EC 3.5.1.19). Catalysed by nicotinamidase/pyrazinamidase: CDHC01_1749.
* Nicotinate D-ribonucleotide <=> Deamino-NAD+. Deamino-NAD+ + H2O <=> AMP + Nicotinate D-ribonucleotide (R03004, EC 3.6.1.22). Catalysed by NAD+ diphosphatase: CDHC01_0661.
* Nicotinate D-ribonucleotide <=> Nicotinate D-ribonucleoside. Nicotinate D-ribonucleotide + H2O <=> Nicotinate D-ribonucleoside + Orthophosphate (R03346, EC 3.1.3.5). Catalysed by 5'-nucleotidase: CDHC01_1629.
* Nicotinate D-ribonucleoside <=> Nicotinate. Nicotinate D-ribonucleoside + Orthophosphate <=> Nicotinate + alpha-D-Ribose 1-phosphate + H+ (R02295, EC 2.4.2.1). Catalysed by purine-nucleoside phosphorylase: deoD.
* NAD+ <=> NADP+. ATP + NAD+ <=> ADP + NADP+ (R00104, EC 2.7.1.23). Catalysed by NAD+ kinase: ppnK (CDHC01_1110).
* dGDP <=> dGTP. dGTP + Pyruvate <=> dGDP + Phosphoenolpyruvate (R01858, EC 2.7.1.40). Catalysed by pyruvate kinase: pyk.
* dGDP <=> dGMP. ATP + dGMP <=> ADP + dGDP (R02090, EC 2.7.4.8). Catalysed by guanylate kinase: gmk.
* dCDP <=> dCMP. ATP + dCMP <=> ADP + dCDP (R01665, EC 2.7.4.25). Catalysed by CMP/dCMP kinase: cmk.
* L-Alanine <=> D-Alanine (R00401, EC 5.1.1.1). Catalysed by alanine racemase: alr (CDHC01_0506).
* Indole <=> L-Tryptophan. L-Serine + Indole <=> L-Tryptophan + H2O (R00674, EC 4.2.1.20). Catalysed by tryptophan synthase alpha chain: trpA; tryptophan synthase beta chain: trpB1, trpB2.
* Pyridoxamine phosphate <=> Pyridoxamine. ATP + Pyridoxamine <=> ADP + Pyridoxamine phosphate (R02493, EC 2.7.1.35). Catalysed by pyridoxine kinase: CDHC01_1650.
* D-Gluconic acid <=> 6-Phospho-D-gluconate. ATP + D-Gluconic acid <=> ADP + 6-Phospho-D-gluconate (R01737, EC 2.7.1.12). Catalysed by gluconokinase: gntK (CDHC01_0209).
* O-Phospho-L-serine <=> L-Cysteine. O-Phospho-L-serine + Hydrogen sulfide <=> L-Cysteine + Orthophosphate (R07274, EC 2.5.1.47). Catalysed by cysteine synthase: cysK.
* dTTP <=> dTMP. dTTP + H2O <=> dTMP + Diphosphate (R11323, EC 3.6.1.-). Catalysed by nucleoside triphosphate pyrophosphatase: maf.
* Thymidine <=> dTMP. dTMP + H2O <=> Thymidine + Orthophosphate (R01569, EC 3.1.3.5). Catalysed by 5'-nucleotidase: CDHC01_1629.
* 7,8-Diaminononanoate <=> 8-Amino-7-(carboxyamino)nonanoate. 7,8-Diaminononanoate + CO2 <=> 8-Amino-7-(carboxyamino)nonanoate (R12933, EC 6.3.3.3). Catalysed by dethiobiotin synthetase: bioD1, bioD.
* Biotin <=> Biotinyl-5'-AMP. ATP + Biotin <=> Diphosphate + Biotinyl-5'-AMP (R01074, EC 6.3.4.15). Catalysed by BirA family transcriptional regulator, biotin operon repressor / biotin---[acetyl-CoA-carboxylase] ligase: birA (CDHC01_0600).
* Biotinyl-5'-AMP <=> Holo-[carboxylase]. Biotinyl-5'-AMP + Apo-[carboxylase] <=> AMP + Holo-[carboxylase] (R05145, EC 6.3.4.15). Catalysed by BirA family transcriptional regulator, biotin operon repressor / biotin---[acetyl-CoA-carboxylase] ligase: birA.
* HCO3- <=> CO2. HCO3- + H+ <=> CO2 + H2O (R10092, EC 4.2.1.1). Catalysed by carbonic anhydrase: bca (CDHC01_1874).
* ADP-glucose <=> alpha-Maltose 1-phosphate. ADP-glucose + D-Glucose 1-phosphate <=> ADP + alpha-Maltose 1-phosphate (R11530, EC 2.4.1.342). Catalysed by alpha-maltose-1-phosphate synthase: glgA (CDHC01_0899).
* alpha-Maltose 1-phosphate <=> Amylose. alpha-Maltose 1-phosphate + Amylose(n) <=> Orthophosphate + Amylose(n+2) (R09994, EC 2.4.99.16). Catalysed by starch synthase (maltosyl-transferring): glgE (CDHC01_0975).
* Maltose <=> D-Glucose. Maltose + H2O <=> 2 D-Glucose (R00028, EC 3.2.1.20). Catalysed by alpha-glucosidase: CDHC01_0470.
* Maltose <=> D-Glucose. Amylose + n D-Glucose <=> n Maltose (R05196, EC 2.4.1.25). Catalysed by 4-alpha-glucanotransferase: malQ.
* Tetrahydrobiopterin <=> 7,8-Dihydrobiopterin. Tetrahydrobiopterin + NADP+ <=> 7,8-Dihydrobiopterin + NADPH + H+ (R11765, EC 1.5.1.3). Catalysed by dihydrofolate reductase: CDHC01_0737.
* Galactosylceramide <=> GM4. Galactosylceramide + N-Acetylneuraminate <=> GM4 + H2O (R04018, EC 3.2.1.18). Catalysed by sialidase-1: CDHC01_0286, nanH (CDHC01_0481).
* Reduced FMN <=> FMN. Reduced FMN + NADP+ <=> FMN + NADPH + H+ (R05706, EC 1.5.1.38). Catalysed by FMN reductase: CDHC01_1382; FMN reductase (NADPH): nfrA (CDHC01_0220).
* Propanoate <=> Propanoyl phosphate. ATP + Propanoate <=> ADP + Propanoyl phosphate (R01353, EC 2.7.2.1). Catalysed by acetate kinase: ackA.
* D-Tagatose 6-phosphate <=> D-Tagatose 1,6-bisphosphate. D-Tagatose 6-phosphate + ATP <=> D-Tagatose 1,6-bisphosphate + ADP (R03236, EC 2.7.1.11). Catalysed by ATP-dependent phosphofructokinase / diphosphate-dependent phosphofructokinase: pfkA.
* myo-Inositol 4-phosphate <=> myo-Inositol. myo-Inositol 4-phosphate + H2O <=> myo-Inositol + Orthophosphate (R01186, EC 3.1.3.25). Catalysed by myo-inositol-1(or 4)-monophosphatase: suhB, impA.
* 3,4-Dihydroxymandelaldehyde <=> 3,4-Dihydroxyphenylethyleneglycol. 3,4-Dihydroxyphenylethyleneglycol + NAD+ <=> 3,4-Dihydroxymandelaldehyde + NADH + H+ (R04880, EC 1.1.1.1). Catalysed by alcohol dehydrogenase, propanol-preferring: adhA.
* 3'-Phosphoadenylyl sulfate <=> Adenylyl sulfate. 3'-Phosphoadenylyl sulfate + H2O <=> Adenylyl sulfate + Orthophosphate (R00508, EC 3.1.3.7). Catalysed by 3'(2'), 5'-bisphosphate nucleotidase: cysQ (CDHC01_0739).
* UDP-L-arabinose <=> UDP-L-arabinofuranose (R09009, EC 5.4.99.9). Catalysed by UDP-galactopyranose mutase: glf.
* Raffinose <=> Melibiose. Raffinose + H2O <=> Melibiose + D-Fructose (R02410, EC 3.2.1.26). Catalysed by beta-fructofuranosidase: CDHC01_0897.
* Stachyose <=> D-Gal alpha 1->6D-Gal alpha 1->6D-Glucose. Stachyose + H2O <=> D-Gal alpha 1->6D-Gal alpha 1->6D-Glucose + D-Fructose (R03635, EC 3.2.1.26). Catalysed by beta-fructofuranosidase: CDHC01_0897.
* sn-Glycerol 3-phosphate <=> Glycerol. sn-Glycerol 3-phosphate + H2O <=> Glycerol + Orthophosphate (R00841, EC 3.1.3.21). Catalysed by glycerol-1-phosphatase: CDHC01_1107.
* sn-Glycerol 3-phosphate <=> Glycerone phosphate. sn-Glycerol 3-phosphate + NAD+ <=> Glycerone phosphate + NADH + H+ (R00842, EC 1.1.1.94). Catalysed by glycerol-3-phosphate dehydrogenase (NAD(P)+): gpsA (CDHC01_1041).
* sn-Glycerol 3-phosphate <=> Glycerone phosphate. sn-Glycerol 3-phosphate + NADP+ <=> Glycerone phosphate + NADPH + H+ (R00844, EC 1.1.1.94). Catalysed by glycerol-3-phosphate dehydrogenase (NAD(P)+): gpsA.
* sn-Glycerol 3-phosphate <=> Glycerol. ATP + Glycerol <=> ADP + sn-Glycerol 3-phosphate (R00847, EC 2.7.1.30). Catalysed by glycerol kinase: glpK (CDHC01_2125).
* sn-Glycerol 3-phosphate <=> Glycerone phosphate. sn-Glycerol 3-phosphate + FAD <=> Glycerone phosphate + FADH2 (R00848, EC 1.1.5.3). Catalysed by glycerol-3-phosphate dehydrogenase: glpD (CDHC01_2127).
* N-Acetyl-D-glucosamine 6-phosphate <=> D-Glucosamine 6-phosphate. N-Acetyl-D-glucosamine 6-phosphate + H2O <=> D-Glucosamine 6-phosphate + Acetate (R02059, EC 3.5.1.25). Catalysed by N-acetylglucosamine-6-phosphate deacetylase: CDHC01_0458.
* N-Acetyl-D-glucosamine 6-phosphate <=> N-Acetyl-D-mannosamine 6-phosphate (R02087, EC 5.1.3.9). Catalysed by N-acylglucosamine-6-phosphate 2-epimerase: CDHC01_0457.
* CDP-diacylglycerol <=> Phosphatidylglycerophosphate. CDP-diacylglycerol + sn-Glycerol 3-phosphate <=> CMP + Phosphatidylglycerophosphate (R01801, EC 2.7.8.5). Catalysed by CDP-diacylglycerol---glycerol-3-phosphate 3-phosphatidyltransferase: pgsA2 (CDHC01_1403).
* Cardiolipin <=> Phosphatidylglycerol. 2 Phosphatidylglycerol <=> Cardiolipin + Glycerol (R07390, EC 2.7.8.-). Catalysed by cardiolipin synthase A/B: cls (CDHC01_1943).
* D-Glucose 6-phosphate <=> D-Glucose. ATP + D-Glucose <=> ADP + D-Glucose 6-phosphate (R00299, EC 2.7.1.2). Catalysed by glucokinase: CDHC01_0456, glk.
* D-Glucose 6-phosphate <=> D-Fructose 6-phosphate (R00771, EC 5.3.1.9). Catalysed by glucose-6-phosphate isomerase: pgi.
* D-Glucose 6-phosphate <=> 1D-myo-Inositol 3-phosphate (R07324, EC 5.5.1.4). Catalysed by myo-inositol-1-phosphate synthase: CDHC01_0113.
* Cys-Gly <=> Glycine + L-Cysteine. Cys-Gly + H2O <=> L-Cysteine + Glycine (R00899, EC 3.4.11.1, 3.4.11.2). Catalysed by leucyl aminopeptidase: pepB (CDHC01_1573); aminopeptidase N: pepN (CDHC01_1732).
* R-S-Cysteinylglycine <=> S-Substituted L-cysteine. R-S-Cysteinylglycine + H2O <=> S-Substituted L-cysteine + Glycine (R04951, EC 3.4.11.1, 3.4.11.2). Catalysed by leucyl aminopeptidase: pepB; aminopeptidase N: pepN.
* Glutathione disulfide <=> Glutathione. Hydrogen peroxide + 2 Glutathione <=> Glutathione disulfide + 2 H2O (R00274, EC 1.11.1.9). Catalysed by glutathione peroxidase: gpx (CDHC01_1839).
* L-Asparagine <=> L-Aspartate. L-Asparagine + H2O <=> L-Aspartate + Ammonia (R00485, EC 3.5.1.1). Catalysed by L-asparaginase: CDHC01_0432, ansA (CDHC01_1525).
* L-Asparagine <=> L-Aspartate. ATP + L-Aspartate + L-Glutamine + H2O <=> AMP + Diphosphate + L-Asparagine + L-Glutamate (R00578, EC 6.3.5.4). Catalysed by asparagine synthase (glutamine-hydrolysing): ltsA (CDHC01_1566).
* ITP <=> IMP. ITP + H2O <=> IMP + Diphosphate (R00720, EC 3.6.1.66). Catalysed by XTP/dITP diphosphohydrolase: CDHC01_1759.
* ITP <=> IDP. ATP + IDP <=> ADP + ITP (R00722, EC 2.7.4.6). Catalysed by nucleoside-diphosphate kinase: ndk.
* Ethanol <=> Acetaldehyde. Ethanol + NAD+ <=> Acetaldehyde + NADH + H+ (R00754, EC 1.1.1.1). Catalysed by alcohol dehydrogenase, propanol-preferring: adhA.
* Dolichyl phosphate D-mannose <=> GDP-mannose + Dolichyl phosphate. GDP-mannose + Dolichyl phosphate <=> GDP + Dolichyl phosphate D-mannose (R01009, EC 2.4.1.83). Catalysed by dolichol-phosphate mannosyltransferase: ppm1 (CDHC01_1156).
* D-Ribose <=> D-Ribose 5-phosphate. ATP + D-Ribose <=> ADP + D-Ribose 5-phosphate (R01051, EC 2.7.1.15). Catalysed by ribokinase: rbsK (CDHC01_0594).
* O-Acetyl-L-homoserine <=> L-Homocysteine. O-Acetyl-L-homoserine + Hydrogen sulfide <=> L-Homocysteine + Acetate (R01287, EC 2.5.1.49). Catalysed by O-acetylhomoserine (thiol)-lyase: metY.
* Cob(I)alamin <=> Cobamide coenzyme. ATP + Cob(I)alamin <=> Triphosphate + Cobamide coenzyme (R01492, EC 2.5.1.17). Catalysed by cob(I)alamin adenosyltransferase: CDHC01_1798; cob(I)alamin adenosyltransferase: CDHC01_1433.
* Deoxycytidine <=> dCMP. dCMP + H2O <=> Deoxycytidine + Orthophosphate (R01664, EC 3.1.3.5). Catalysed by 5'-nucleotidase: CDHC01_1629.
* (R)-S-Lactoylglutathione <=> (R)-Lactate. (R)-S-Lactoylglutathione + H2O <=> Glutathione + (R)-Lactate (R01736, EC 3.1.2.6). Catalysed by hydroxyacylglutathione hydrolase: CDHC01_1287.
* O-Acetyl-L-homoserine <=> L-Homoserine. Acetyl-CoA + L-Homoserine <=> CoA + O-Acetyl-L-homoserine (R01776, EC 2.3.1.31). Catalysed by homoserine O-acetyltransferase/O-succinyltransferase: metX.
* O-Acetyl-L-homoserine <=> L-Homocysteine. O-Acetyl-L-homoserine + Thiosulfate + Thioredoxin + H+ <=> L-Homocysteine + Sulfite + Thioredoxin disulfide + Acetate (R02026). Catalysed by O-acetylhomoserine (thiol)-lyase: metY.
* Nicotinamide-beta-riboside <=> Nicotinamide. Nicotinamide-beta-riboside + Orthophosphate <=> Nicotinamide + alpha-D-Ribose 1-phosphate (R02294, EC 2.4.2.1). Catalysed by purine-nucleoside phosphorylase: deoD.
* Nicotinamide-beta-riboside <=> Nicotinamide D-ribonucleotide. Nicotinamide D-ribonucleotide + H2O <=> Nicotinamide-beta-riboside + Orthophosphate (R02323, EC 3.1.3.5). Catalysed by 5'-nucleotidase: CDHC01_1629.
* Nicotinamide D-ribonucleotide <=> NAD+. NAD+ + H2O <=> AMP + Nicotinamide D-ribonucleotide (R00103, EC 3.6.1.22). Catalysed by NAD+ diphosphatase: CDHC01_0661.
* Nicotinamide D-ribonucleotide <=> NAD+. ATP + Nicotinamide D-ribonucleotide <=> Diphosphate + NAD+ (R00137, EC 2.7.7.18). Catalysed by nicotinate-nucleotide adenylyltransferase: nadD.
* Nicotinamide D-ribonucleotide <=> Nicotinate D-ribonucleotide. Nicotinamide D-ribonucleotide + H2O <=> Nicotinate D-ribonucleotide + Ammonia (R02322, EC 3.5.1.42). Catalysed by nicotinamide-nucleotide amidase: CDHC01_1402.
* Deoxyuridine <=> dUMP. dUMP + H2O <=> Deoxyuridine + Orthophosphate (R02102, EC 3.1.3.5). Catalysed by 5'-nucleotidase: CDHC01_1629.
* Deoxyuridine <=> Uracil. Deoxyuridine + Orthophosphate <=> Uracil + 2-Deoxy-D-ribose 1-phosphate (R02484, EC 2.4.2.1). Catalysed by purine-nucleoside phosphorylase: deoD.
* beta-D-Fructose 6-phosphate <=> alpha-D-Glucose 6-phosphate. alpha-D-Glucose 6-phosphate <=> beta-D-Fructose 6-phosphate (R02740, EC 5.3.1.9). Catalysed by glucose-6-phosphate isomerase: pgi.
* 2-Deoxy-D-ribose 5-phosphate <=> D-Glyceraldehyde 3-phosphate. 2-Deoxy-D-ribose 5-phosphate <=> D-Glyceraldehyde 3-phosphate + Acetaldehyde (R01066, EC 4.1.2.4). Catalysed by deoxyribose-phosphate aldolase: deoC (CDHC01_0226).
* 2-Deoxy-D-ribose 5-phosphate <=> Deoxyribose. 2-Deoxy-D-ribose 5-phosphate + ADP <=> Deoxyribose + ATP (R02750, EC 2.7.1.15). Catalysed by ribokinase: rbsK.
* UDP-N-acetylmuramoyl-L-alanine <=> UDP-N-acetylmuramoyl-L-alanyl-D-glutamate. ATP + UDP-N-acetylmuramoyl-L-alanine + D-Glutamate <=> ADP + Orthophosphate + UDP-N-acetylmuramoyl-L-alanyl-D-glutamate (R02783, EC 6.3.2.9). Catalysed by UDP-N-acetylmuramoylalanine--D-glutamate ligase: murD (CDHC01_1537).
* UDP-N-acetylmuramoyl-L-alanyl-gamma-D-glutamyl-L-lysine <=> UDPMurNAc(oyl-L-Ala-D-gamma-Glu-L-Lys-D-Ala-D-Ala). ATP + UDP-N-acetylmuramoyl-L-alanyl-gamma-D-glutamyl-L-lysine + D-Alanyl-D-alanine <=> ADP + Orthophosphate + UDPMurNAc(oyl-L-Ala-D-gamma-Glu-L-Lys-D-Ala-D-Ala) (R04573, EC 6.3.2.10). Catalysed by UDP-N-acetylmuramoyl-tripeptide--D-alanyl-D-alanine ligase: murF.
* UDPMurNAc(oyl-L-Ala-D-gamma-Glu-L-Lys-D-Ala-D-Ala) <=> MurAc(oyl-L-Ala-D-gamma-Glu-L-Lys-D-Ala-D-Ala)-diphospho-undecaprenol. UDPMurNAc(oyl-L-Ala-D-gamma-Glu-L-Lys-D-Ala-D-Ala) + di-trans,poly-cis-Undecaprenyl phosphate <=> UMP + MurAc(oyl-L-Ala-D-gamma-Glu-L-Lys-D-Ala-D-Ala)-diphospho-undecaprenol (R05629, EC 2.7.8.13). Catalysed by phospho-N-acetylmuramoyl-pentapeptide-transferase: mraY.
* MurAc(oyl-L-Ala-D-gamma-Glu-L-Lys-D-Ala-D-Ala)-diphospho-undecaprenol <=> Undecaprenyl-diphospho-N-acetylmuramoyl-(N-acetylglucosamine)-L-alanyl-gamma-D-glutamyl-L-lysyl-D-alanyl-D-alanine. MurAc(oyl-L-Ala-D-gamma-Glu-L-Lys-D-Ala-D-Ala)-diphospho-undecaprenol + UDP-N-acetyl-alpha-D-glucosamine <=> Undecaprenyl-diphospho-N-acetylmuramoyl-(N-acetylglucosamine)-L-alanyl-gamma-D-glutamyl-L-lysyl-D-alanyl-D-alanine + UDP (R05662, EC 2.4.1.227). Catalysed by UDP-N-acetylglucosamine--N-acetylmuramyl-(pentapeptide) pyrophosphoryl-undecaprenol N-acetylglucosamine transferase: murG.
* Undecaprenyl-diphospho-N-acetylmuramoyl-(N-acetylglucosamine)-L-alanyl-gamma-D-glutamyl-L-lysyl-D-alanyl-D-alanine <=> Undecaprenyl-diphospho-N-acetylmuramoyl-(N-acetylglucosamine)-L-alanyl-D-isoglutaminyl-L-lysyl-D-alanyl-D-alanine. ATP + Undecaprenyl-diphospho-N-acetylmuramoyl-(N-acetylglucosamine)-L-alanyl-gamma-D-glutamyl-L-lysyl-D-alanyl-D-alanine + Ammonia <=> ADP + Orthophosphate + Undecaprenyl-diphospho-N-acetylmuramoyl-(N-acetylglucosamine)-L-alanyl-D-isoglutaminyl-L-lysyl-D-alanyl-D-alanine (R05030, EC 6.3.5.13). Catalysed by lipid II isoglutaminyl synthase (glutamine-hydrolysing): CDHC01_0217; lipid II isoglutaminyl synthase (glutamine-hydrolysing): CDHC01_0218.
* XTP <=> Xanthosine 5'-phosphate. XTP + H2O <=> Xanthosine 5'-phosphate + Diphosphate (R02720, EC 3.6.1.66). Catalysed by XTP/dITP diphosphohydrolase: CDHC01_1759.
* Pantetheine <=> Pantetheine 4'-phosphate. ATP + Pantetheine <=> ADP + Pantetheine 4'-phosphate (R02971, EC 2.7.1.33). Catalysed by type I pantothenate kinase: coaA.
* 3-Mercaptolactate <=> Mercaptopyruvate. 3-Mercaptolactate + NAD+ <=> Mercaptopyruvate + NADH + H+ (R03104, EC 1.1.1.27). Catalysed by L-lactate dehydrogenase: ldh1, CDHC01_2145.
* UDP-N-acetylmuramoyl-L-alanine <=> UDP-N-acetylmuramate. ATP + UDP-N-acetylmuramate + L-Alanine <=> ADP + Orthophosphate + UDP-N-acetylmuramoyl-L-alanine (R03193, EC 6.3.2.8). Catalysed by UDP-N-acetylmuramate--alanine ligase: murC (CDHC01_1534).
* Carbamate <=> Carbamoyl phosphate. ATP + Carbamate <=> ADP + Carbamoyl phosphate (R01395, EC 6.3.5.5). Catalysed by carbamoyl-phosphate synthase large subunit: carB; carbamoyl-phosphate synthase small subunit: carA.
* D-Allose 6-phosphate <=> D-Allulose 6-phosphate (R09030, EC 5.3.1.6). Catalysed by ribose 5-phosphate isomerase B: rpi.
* L-Selenocysteine <=> L-Alanine + Hydrogen selenide. L-Selenocysteine + Reduced acceptor <=> Hydrogen selenide + L-Alanine + Acceptor (R03599, EC 4.4.1.16). Catalysed by cysteine desulfurase / selenocysteine lyase: sufS (CDHC01_1220).
* Glutaminyl-tRNA <=> L-Glutamyl-tRNA(Gln). Glutaminyl-tRNA + L-Glutamate + Orthophosphate + ADP <=> L-Glutamyl-tRNA(Gln) + L-Glutamine + ATP + H2O (R03905, EC 6.3.5.7). Catalysed by aspartyl-tRNA(Asn)/glutamyl-tRNA(Gln) amidotransferase subunit A: gatA (CDHC01_0990); aspartyl-tRNA(Asn)/glutamyl-tRNA(Gln) amidotransferase subunit B: gatB (CDHC01_0999); aspartyl-tRNA(Asn)/glutamyl-tRNA(Gln) amidotransferase subunit C: gatC (CDHC01_0989).
* GM3 <=> Lactosylceramide. Lactosylceramide + N-Acetylneuraminate <=> GM3 + H2O (R03491, EC 3.2.1.18). Catalysed by sialidase-1: CDHC01_0286, nanH.
* L-Selenocystathionine <=> Selenohomocysteine. L-Selenocystathionine + H2O <=> Selenohomocysteine + Ammonia + Pyruvate (R04941, EC 4.4.1.13). Catalysed by cysteine-S-conjugate beta-lyase: aecD.
* Selenohomocysteine <=> L-Selenomethionine. Selenohomocysteine + 5-Methyltetrahydropteroyltri-L-glutamate <=> L-Selenomethionine + Tetrahydropteroyltri-L-glutamate (R09365, EC 2.1.1.13). Catalysed by 5-methyltetrahydrofolate--homocysteine methyltransferase: metH.
* L-Selenomethionine <=> Selenomethionyl-tRNA(Met). ATP + L-Selenomethionine + tRNA(Met) <=> AMP + Diphosphate + Selenomethionyl-tRNA(Met) (R04773, EC 6.1.1.10). Catalysed by methionyl-tRNA synthetase: metS (CDHC01_0785).
* trans-3-Chloroallyl aldehyde <=> trans-3-Chloro-2-propene-1-ol. trans-3-Chloro-2-propene-1-ol + NAD+ <=> trans-3-Chloroallyl aldehyde + NADH + H+ (R05233, EC 1.1.1.1). Catalysed by alcohol dehydrogenase, propanol-preferring: adhA.
* cis-3-Chloroallyl aldehyde <=> cis-3-Chloro-2-propene-1-ol. cis-3-Chloro-2-propene-1-ol + NAD+ <=> cis-3-Chloroallyl aldehyde + NADH + H+ (R05234, EC 1.1.1.1). Catalysed by alcohol dehydrogenase, propanol-preferring: adhA.
* Cobalt-precorrin 3 <=> Cobalt-precorrin 4. Cobalt-precorrin 3 + S-Adenosyl-L-methionine <=> Cobalt-precorrin 4 + S-Adenosyl-L-homocysteine (R05809, EC 2.1.1.131). Catalysed by precorrin-2 C20-methyltransferase / precorrin-3B C17-methyltransferase: cobIJ.
* (S)-2-Aminobutanoate <=> 2-Oxobutanoate. (S)-2-Aminobutanoate + 2-Oxoglutarate <=> 2-Oxobutanoate + L-Glutamate (R10991, EC 2.6.1.42). Catalysed by branched-chain amino acid aminotransferase: ilvE.

Other genes on the map:
* atpB (CDHC01_0954): F0F1 ATP synthase subunit [K02108]
* atpF (CDHC01_0956): F0F1 ATP synthase subunit [K02109]
* atpE (CDHC01_0955): F0F1 ATP synthase subunit [K02110]
* atpA (CDHC01_0958): F0F1 ATP synthase subunit alpha [K02111; EC 7.1.2.2, 7.2.2.1]
* atpD (CDHC01_0960): F0F1 ATP synthase subunit beta [K02112; EC 7.1.2.2, 7.2.2.1]
* atpH (CDHC01_0957): F0F1 ATP synthase subunit delta [K02113]
* atpC (CDHC01_0961): F0F1 ATP synthase subunit epsilon [K02114]
* atpG (CDHC01_0959): F0F1 ATP synthase subunit gamma [K02115]
* ctaD (CDHC01_1773): cytochrome [K02274; EC 7.1.1.9]
* ctaC (CDHC01_1565): cytochrome [K02275; EC 7.1.1.9]
* ctaE (CDHC01_1563): cytochrome [K02276; EC 7.1.1.9]
* CDHC01_0459: putative isomerase [K02564; EC 3.5.99.6]
* pbp2C (CDHC01_1541): putative penicillin-binding protein 2 [K03587; EC 3.4.16.4]
* ndh (CDHC01_1145): NADH dehydrogenase [K03885; EC 1.6.5.9]
* qcrC (CDHC01_1562): ubiquinol-cytochrome [K03889; EC 7.1.1.8]
* qcrA (CDHC01_1561): ubiquinol-cytochrome [K03890; EC 7.1.1.8]
* qcrB (CDHC01_1560): ubiquinol-cytochrome [K03891; EC 7.1.1.8]
* pbp2A (CDHC01_0044): putative secreted penicillin-binding protein 2 [K05364]
* dac (CDHC01_0576): D-alanyl-D-alanine carboxypeptidase [K07258; EC 3.4.16.4]
* CDHC01_1902: putative D-Ala D-Ala carboxypeptidase [K07259; EC 3.4.16.4, 3.4.21.-]
* aftA (CDHC01_0160): arabinofuranosyl transferase [K13686; EC 2.4.2.46]
* aftB (CDHC01_2085): arabinofuranosyltrasnferase [K13687; EC 2.4.2.-]
* CDHC01_0642: hypothetical protein [K22769; EC 1.14.19.-]
* CDHC01_0641: putative oxidoreductase [K22770]
* ctaF (CDHC01_1564): cytochrome [K27109; EC 7.1.1.9]
* lytR1 (CDHC01_0618): membrane-bound protein [K27775]

Name of this pathway: Metabolic pathways - Corynebacterium diphtheriae HC01
KEGG pathway cdt01100

Modules complete in this genome:
* Valine/isoleucine biosynthesis, pyruvate => valine / 2-oxobutanoate => isoleucine (M00019)
* Serine biosynthesis, glycerate-3P => serine (M00020)
* Cysteine biosynthesis, serine => cysteine (M00021)
* Shikimate pathway, phosphoenolpyruvate + erythrose-4P => chorismate (M00022)
* Tryptophan biosynthesis, chorismate => tryptophan (M00023)
* C10-C20 isoprenoid biosynthesis, bacteria (M00364)
* C10-C20 isoprenoid biosynthesis, archaea (M00365)
* Histidine biosynthesis, PRPP => histidine (M00026)
* Ornithine biosynthesis, glutamate => ornithine (M00028)
* De novo purine biosynthesis, PRPP + glutamine => IMP (M00048)
* Adenine ribonucleotide biosynthesis, IMP => ADP,ATP (M00049)
* Guanine ribonucleotide biosynthesis, IMP => GDP,GTP (M00050)
* Deoxyribonucleotide biosynthesis, ADP/GDP/CDP/UDP => dATP/dGTP/dCTP/dUTP (M00053)
* beta-Oxidation, acyl-CoA synthesis (M00086)
* C1-unit interconversion, prokaryotes (M00140)
* Citrate cycle, first carbon oxidation, oxaloacetate => 2-oxoglutarate (M00010)
* Citrate cycle, second carbon oxidation, 2-oxoglutarate => oxaloacetate (M00011)
* Glycolysis, core module involving three-carbon compounds (M00002)
* Gluconeogenesis, oxaloacetate => fructose-6P (M00003)
* Pentose phosphate pathway (Pentose phosphate cycle) (M00004)
* PRPP biosynthesis, ribose-5P => PRPP (M00005)
* Pentose phosphate pathway, oxidative phase, glucose-6P => ribulose-5P (M00006)
* Glycolysis (Embden-Meyerhof pathway), glucose => pyruvate (M00001)
* NAD biosynthesis, aspartate => quinolinate => NAD (M00115)
* Pentose phosphate pathway, non-oxidative phase, fructose-6P => ribose-5P (M00007)
* Citrate cycle (TCA cycle, Krebs cycle) (M00009)
* Proline biosynthesis, glutamate => proline (M00015)
* Lysine biosynthesis, succinyl-DAP pathway, aspartate => lysine (M00016)
* Threonine biosynthesis, aspartate => homoserine => threonine (M00018)
* Coenzyme A biosynthesis, pantothenate => CoA (M00120)
* Cobalamin biosynthesis, cobyrinate a,c-diamide => cobalamin (M00122)
* Biotin biosynthesis, pimeloyl-ACP/CoA => biotin (M00123)
* C5 isoprenoid biosynthesis, non-mevalonate pathway (M00096)
* Propanoyl-CoA metabolism, propanoyl-CoA => succinyl-CoA (M00741)
* Cytochrome bc1 complex respiratory unit (M00151)
* Cytochrome c oxidase, prokaryotes (M00155)
* UDP-Glc biosynthesis, Glc => UDP-Glc (M00549)
* Betaine biosynthesis, choline => betaine (M00555)
* Galactose degradation, Leloir pathway, galactose => alpha-D-glucose-1P (M00632)
* UDP-Gal biosynthesis, Gal => UDP-Gal (M00554)
* Isoleucine biosynthesis, threonine => 2-oxobutanoate => isoleucine (M00570)
* F-type ATPase, prokaryotes and chloroplasts (M00157)
* Biotin biosynthesis, BioW pathway, pimelate => pimeloyl-CoA => biotin (M00577)
* Phosphate acetyltransferase-acetate kinase pathway, acetyl-CoA => acetate (M00579)
* Leucine biosynthesis, 2-oxoisovalerate => 2-oxoisocaproate (M00432)
* Fatty acid biosynthesis, elongation (M00083)
* CAM (Crassulacean acid metabolism), dark (M00168)
* Pyruvate oxidation, pyruvate => acetyl-CoA (M00307)
* Arginine biosynthesis, ornithine => arginine (M00844)
* dTDP-L-Rha biosynthesis, Glc-1P => dTDP-L-Rha (M00793)
* Lipoic acid biosynthesis, plants and bacteria, octanoyl-ACP => dihydrolipoyl-E2/H (M00881)
* Pyrimidine deoxyribonucleotide biosynthesis, UDP => dTTP (M00938)
* Heme biosynthesis, bacteria, glutamyl-tRNA => coproporphyrin III => heme (M00926)
* UDP-GlcNAc biosynthesis, prokaryotes, Fru-6P => UDP-GlcNAc (M00909)
* Pyridoxal phosphate biosynthesis, R5P + glyceraldehyde-3P + glutamine => pyridoxal-P (M00916)
* UDP-MurNAc biosynthesis, Fru-6P => UDP-MurNAc (M00995)
* Galactofuranan biosynthesis, decaprenyl phosphate + UDP-GlcNAc (+ dTDP-Rha/UDP-Galf) => GL-5 (M00888)
* Mycolic acid biosynthesis, meromycolic acid + alpha-carboxyacyl-CoA + trehalose => TMM => TDM/mAGP/GMM (M00887)
* UDP-Galf biosynthesis, UDP-Glc => UDP-Galf (M01004)
* GDP-Man biosynthesis, Fru-6P => GDP-Man (M01000)

Related pathways:
* Glycolysis / Gluconeogenesis; Citrate cycle (TCA cycle); Pentose phosphate pathway; Pentose and glucuronate interconversions; Fructose and mannose metabolism; Galactose metabolism; Ascorbate and aldarate metabolism; Fatty acid biosynthesis; Fatty acid degradation; Ubiquinone and other terpenoid-quinone biosynthesis; Oxidative phosphorylation; Arginine biosynthesis; Purine metabolism; Pyrimidine metabolism; Alanine, aspartate and glutamate metabolism; Glycine, serine and threonine metabolism; Monobactam biosynthesis; Cysteine and methionine metabolism; Valine, leucine and isoleucine degradation; Valine, leucine and isoleucine biosynthesis; Lysine biosynthesis; Lysine degradation; Arginine and proline metabolism; Carbapenem biosynthesis; Histidine metabolism; Tyrosine metabolism; Phenylalanine metabolism; Tryptophan metabolism; Phenylalanine, tyrosine and tryptophan biosynthesis; Novobiocin biosynthesis; Taurine and hypotaurine metabolism; Selenocompound metabolism; Cyanoamino acid metabolism; D-Amino acid metabolism; Glutathione metabolism; Starch and sucrose metabolism; Other glycan degradation; Other types of O-glycan biosynthesis; Mannose type O-glycan biosynthesis; Amino sugar and nucleotide sugar metabolism; Streptomycin biosynthesis; Polyketide sugar unit biosynthesis; Acarbose and validamycin biosynthesis; O-Antigen nucleotide sugar biosynthesis; O-Antigen repeat unit biosynthesis; Exopolysaccharide biosynthesis; Peptidoglycan biosynthesis; Teichoic acid biosynthesis; Glycerolipid metabolism; Inositol phosphate metabolism; Glycerophospholipid metabolism; Sphingolipid metabolism; Pyruvate metabolism; Chloroalkane and chloroalkene degradation; Naphthalene degradation; Glyoxylate and dicarboxylate metabolism; Propanoate metabolism; Butanoate metabolism; C5-Branched dibasic acid metabolism; One carbon pool by folate; Methane metabolism; Carbon fixation by Calvin cycle; Other carbon fixation pathways; Thiamine metabolism; Riboflavin metabolism; Vitamin B6 metabolism; Nicotinate and nicotinamide metabolism; Pantothenate and CoA biosynthesis; Biotin metabolism; Lipoic acid metabolism; Folate biosynthesis; Porphyrin metabolism; Terpenoid backbone biosynthesis; Nitrogen metabolism; Sulfur metabolism; Biosynthesis of unsaturated fatty acids
